Cardiolipin Biosynthesis CL(i-14:0/17:0/18:2(9Z,11Z)/21:0) (SMP0317474)

Organism: Mus musculus
Category: Metabolite Pathway / Metabolic

Description:
Cardiolipin (CL) is an important component of the inner mitochondrial membrane where it constitutes about 20% of the total lipid composition. It is essential for the optimal function of numerous enzymes that are involved in mitochondrial energy metabolism (Wikipedia). Cardiolipin biosynthesis occurs mainly in the mitochondria, but there also exists an alternative synthesis route for CDP-diacylglycerol that takes place in the endoplasmic reticulum. This second route may supplement this pathway. All membrane-localized enzymes are coloured dark green in the image. First, dihydroxyacetone phosphate (or glycerone phosphate) from glycolysis is used by the cytosolic enzyme glycerol-3-phosphate dehydrogenase [NAD(+)] to synthesize sn-glycerol 3-phosphate. Second, the mitochondrial outer membrane enzyme glycerol-3-phosphate acyltransferase esterifies an acyl-group to the sn-1 position of sn-glycerol 3-phosphate to form 1-acyl-sn-glycerol 3-phosphate (lysophosphatidic acid or LPA). Third, the enzyme 1-acyl-sn-glycerol-3-phosphate acyltransferase converts LPA into phosphatidic acid (PA or 1,2-diacyl-sn-glycerol 3-phosphate) by esterifying an acyl-group to the sn-2 position of the glycerol backbone. PA is then transferred to the inner mitochondrial membrane to continue cardiolipin synthesis. Fourth, magnesium-dependent phosphatidate cytidylyltransferase catalyzes the conversion of PA into CDP-diacylglycerol. Fifth, CDP-diacylglycerol--glycerol-3-phosphate 3-phosphatidyltransferase synthesizes phosphatidylglycerophosphate (PGP). Sixth, phosphatidylglycerophosphatase and protein-tyrosine phosphatase dephosphorylates PGP to form phosphatidylglycerol (PG). Last, cardiolipin synthase catalyzes the synthesis of cardiolipin by transferring a phosphatidyl group from a second CDP-diacylglycerol to PG. It requires a divalent metal cation cofactor.

Reactions among these elements:
1. Dihydroxyacetone phosphate + NADH => Glycerol 3-phosphate + NAD; catalysed by Glycerol-3-phosphate dehydrogenase [NAD(+)], cytoplasmic (Gpd1)
2. Isotetradecanoyl-CoA + Glycerol 3-phosphate => Coenzyme A + LysoPA(i-14:0/0:0); catalysed by Glycerol-3-phosphate acyltransferase

Proteins:
Glycerol-3-phosphate dehydrogenase [NAD(+)], cytoplasmic (Gpd1, P13707); Glycerol-3-phosphate dehydrogenase [NAD(+)], cytoplasmic (Gpd1, Q5DTS5); 1-Acyl-sn-glycerol-3-phosphate acyltransferase epsilon (Agpat5, Q9D1E8); 1-acyl-sn-glycerol-3-phosphate acyltransferase epsilon (Agpat5, Q8CGN6); Phosphatidate cytidylyltransferase 2 (Cds2, Q99L43); Phosphatidate cytidylyltransferase 2 (Cds2, Q6NSU1); CDP-diacylglycerol--glycerol-3-phosphate 3-phosphatidyltransferase, mitochondrial (Pgs1, Q8BHF7); CDP-diacylglycerol--glycerol-3-phosphate 3-phosphatidyltransferase, mitochondrial (Pgs1, Q8R4R7); Phosphatidylglycerophosphatase and protein-tyrosine phosphatase 1 (Ptpmt1, Q66GT5); Phosphatidylglycerophosphatase and protein-tyrosine phosphatase 1 (Ptpmt1, Q9D622); Glycerol-3-phosphate acyltransferase; Cardiolipin synthase

Genes in the diagram:
Gpam, Crls1

Metabolites:
Coenzyme A; Cytidine monophosphate; Cytidine triphosphate; Dihydroxyacetone phosphate; Glycerol 3-phosphate; Heptadecanoyl-CoA; Hydrogen Ion; Isotetradecanoyl-CoA; LysoPA(i-14:0/0:0); NAD; NADH; PG(16:0/16:0); Phosphate; Pyrophosphate; Water

References:
PMID 3027100, PMID 3755721, PMID 3015943, PMID 1721057, PMID 16682971, PMID 16141072